Cardiolipin Biosynthesis CL(18:0/22:5(7Z,10Z,13Z,16Z,19Z)/22:5(7Z,10Z,13Z,16Z,19Z)/20:3(11Z,14Z,17Z)) (SMP0651492)

Organism: Rattus norvegicus
Category: Metabolite Pathway / Metabolic

Description:
Cardiolipin (CL) is an important component of the inner mitochondrial membrane where it constitutes about 20% of the total lipid composition. It is essential for the optimal function of numerous enzymes that are involved in mitochondrial energy metabolism (Wikipedia). Cardiolipin biosynthesis occurs mainly in the mitochondria, but there also exists an alternative synthesis route for CDP-diacylglycerol that takes place in the endoplasmic reticulum. This second route may supplement this pathway. All membrane-localized enzymes are coloured dark green in the image. First, dihydroxyacetone phosphate (or glycerone phosphate) from glycolysis is used by the cytosolic enzyme glycerol-3-phosphate dehydrogenase [NAD(+)] to synthesize sn-glycerol 3-phosphate. Second, the mitochondrial outer membrane enzyme glycerol-3-phosphate acyltransferase esterifies an acyl-group to the sn-1 position of sn-glycerol 3-phosphate to form 1-acyl-sn-glycerol 3-phosphate (lysophosphatidic acid or LPA). Third, the enzyme 1-acyl-sn-glycerol-3-phosphate acyltransferase converts LPA into phosphatidic acid (PA or 1,2-diacyl-sn-glycerol 3-phosphate) by esterifying an acyl-group to the sn-2 position of the glycerol backbone. PA is then transferred to the inner mitochondrial membrane to continue cardiolipin synthesis. Fourth, magnesium-dependent phosphatidate cytidylyltransferase catalyzes the conversion of PA into CDP-diacylglycerol. Fifth, CDP-diacylglycerol--glycerol-3-phosphate 3-phosphatidyltransferase synthesizes phosphatidylglycerophosphate (PGP). Sixth, phosphatidylglycerophosphatase and protein-tyrosine phosphatase dephosphorylates PGP to form phosphatidylglycerol (PG). Last, cardiolipin synthase catalyzes the synthesis of cardiolipin by transferring a phosphatidyl group from a second CDP-diacylglycerol to PG. It requires a divalent metal cation cofactor.

References:
PMID 15057822, PMID 22673903, PMID 15489334, PMID 15632090